A KEGG organism pathway
Organism: Staphylococcus xylosus HKUOPL8 (Prokaryotes > Bacteria > Bacilli > Staphylococcus)
The steps and any description are KEGG's general ones. This genome's genes are matched to them by orthology.

Reaction sequence 1:
1) Dimethylallyl diphosphate + Isopentenyl diphosphate => Geranyl diphosphate. Dimethylallyl diphosphate + Isopentenyl diphosphate <=> Diphosphate + Geranyl diphosphate (R01658, EC 2.5.1.1). Catalysed by geranylgeranyl diphosphate synthase, type II: BE24_04945.
2) Geranyl diphosphate + Isopentenyl diphosphate => trans,trans-Farnesyl diphosphate. Geranyl diphosphate + Isopentenyl diphosphate <=> Diphosphate + trans,trans-Farnesyl diphosphate (R02003, EC 2.5.1.10). Catalysed by geranylgeranyl diphosphate synthase, type II: BE24_04945.
3) trans,trans-Farnesyl diphosphate + Isopentenyl diphosphate => Geranylgeranyl diphosphate. trans,trans-Farnesyl diphosphate + Isopentenyl diphosphate <=> Diphosphate + Geranylgeranyl diphosphate (R02061, EC 2.5.1.29). Catalysed by geranylgeranyl diphosphate synthase, type II: BE24_04945.

Reaction sequence 2 (genes listed for only part of it):
1) Acetyl-CoA <=> Acetoacetyl-CoA. 2 Acetyl-CoA <=> CoA + Acetoacetyl-CoA (R00238, EC 2.3.1.9). Catalysed by acetyl-CoA C-acetyltransferase: BE24_00660, BE24_10340.
2) Acetoacetyl-CoA + Acetyl-CoA => (S)-3-Hydroxy-3-methylglutaryl-CoA. (S)-3-Hydroxy-3-methylglutaryl-CoA + CoA <=> Acetyl-CoA + H2O + Acetoacetyl-CoA (R01978, EC 2.3.3.10). Catalysed by hydroxymethylglutaryl-CoA synthase: BE24_10345.
3) (S)-3-Hydroxy-3-methylglutaryl-CoA => (R)-Mevalonate. Reaction R02082. No gene is listed for this step.
4) (R)-Mevalonate => (R)-5-Phosphomevalonate. ATP + (R)-Mevalonate <=> ADP + (R)-5-Phosphomevalonate (R02245, EC 2.7.1.36). Catalysed by mevalonate kinase: BE24_00745.
5) (R)-5-Phosphomevalonate => (R)-5-Diphosphomevalonate. ATP + (R)-5-Phosphomevalonate <=> ADP + (R)-5-Diphosphomevalonate (R03245, EC 2.7.4.2). Catalysed by phosphomevalonate kinase: BE24_00755.
6) (R)-5-Diphosphomevalonate => Isopentenyl diphosphate. ATP + (R)-5-Diphosphomevalonate <=> ADP + Orthophosphate + Isopentenyl diphosphate + CO2 (R01121, EC 4.1.1.33). Catalysed by diphosphomevalonate decarboxylase: BE24_00750.
7) Isopentenyl diphosphate <=> Dimethylallyl diphosphate (R01123, EC 5.3.3.2). Catalysed by isopentenyl-diphosphate Delta-isomerase: BE24_09190.

Further reactions:
* (S)-3-Hydroxy-3-methylglutaryl-CoA <=> (R)-Mevalonate. (R)-Mevalonate + CoA + 2 NAD+ <=> (S)-3-Hydroxy-3-methylglutaryl-CoA + 2 NADH + 2 H+ (R02081, EC 1.1.1.88). Catalysed by hydroxymethylglutaryl-CoA reductase: BE24_10335.
* 4-(Cytidine 5'-diphospho)-2-C-methyl-D-erythritol => 2-Phospho-4-(cytidine 5'-diphospho)-2-C-methyl-D-erythritol. 4-(Cytidine 5'-diphospho)-2-C-methyl-D-erythritol + ATP <=> 2-Phospho-4-(cytidine 5'-diphospho)-2-C-methyl-D-erythritol + ADP (R05634, EC 2.7.1.148). Catalysed by 4-diphosphocytidyl-2-C-methyl-D-erythritol kinase: ipk (BE24_07120).
* trans,trans-Farnesyl diphosphate => di-trans,poly-cis-Undecaprenyl diphosphate. trans,trans-Farnesyl diphosphate + 8 Isopentenyl diphosphate <=> di-trans,poly-cis-Undecaprenyl diphosphate + 8 Diphosphate (R06447, EC 2.5.1.31). Catalysed by undecaprenyl diphosphate synthase: BE24_03575.
* trans,trans-Farnesyl diphosphate => all-trans-Heptaprenyl diphosphate. trans,trans-Farnesyl diphosphate + 4 Isopentenyl diphosphate <=> all-trans-Heptaprenyl diphosphate + 4 Diphosphate (R09247, EC 2.5.1.30). Catalysed by heptaprenyl diphosphate synthase component 1: BE24_04730; heptaprenyl diphosphate synthase component 2: BE24_04720.

Name of this pathway: Terpenoid backbone biosynthesis - Staphylococcus xylosus HKUOPL8
KEGG pathway sxy00900
Class: Metabolism > Metabolism of terpenoids and polyketides

Terpenoids, also known as isoprenoids, are a large class of natural products consisting of isoprene (C5) units. There are two biosynthetic pathways, the mevalonate pathway and the non-mevalonate pathway or the MEP/DOXP pathway, for the terpenoid building blocks: isopentenyl diphosphate (IPP) and dimethylallyl diphosphate (DMAPP). The action of prenyltransferases then generates higher-order building blocks: geranyl diphosphate (GPP), farsenyl diphosphate (FPP), and geranylgeranyl diphosphate (GGPP), which are the precursors of monoterpenoids (C10), sesquiterpenoids (C15), and diterpenoids (C20), respectively. Condensation of these building blocks gives rise to the precursors of sterols (C30) and carotenoids (C40). The MEP/DOXP pathway is absent in higher animals and fungi, but in green plants the MEP/DOXP and mevalonate pathways co-exist in separate cellular compartments. The MEP/DOXP pathway, operating in the plastids, is responsible for the formation of essential oil monoterpenes and linalyl acetate, some sesquiterpenes, diterpenes, and carotenoids and phytol. The mevalonate pathway, operating in the cytosol, gives rise to triterpenes, sterols, and most sesquiterpenes.

Modules complete in this genome:
* C10-C20 isoprenoid biosynthesis, bacteria (M00364)
